Parageobacillus_toebii_MAG_02_testmultiplegenomes (TheMEMOLab/SalmonMicrobialGenomeAtlas_SMGA): Reactions with no subsystem (part 1 of 3)
Organism: Parageobacillus toebii
296 reactions and 247 genes.

reaction | equation | compartment | EC | gene rule | PMID
Ferrocytochrome c oxygen oxidoreductase | 4 H+ + O2 + 4 Ferrocytochrome c-553 → 2 H2O + 4 Ferricytochrome c-553 | cytosol | 1.7.2.1, 1.9.3.1 | Parageobacillus_toebii_MAG_02__testmultiplegenomes.RAST.CDS.3424 or Parageobacillus_toebii_MAG_02__testmultiplegenomes.RAST.CDS.2492 or Parageobacillus_toebii_MAG_02__testmultiplegenomes.RAST.CDS.2493 or Parageobacillus_toebii_MAG_02__testmultiplegenomes.RAST.CDS.3425 | -
Adenosine 3 5 bisphosphate 3 phosphohydrolase | H2O + Adenosine 3',5'-bisphosphate → Phosphate + AMP | cytosol | 3.1.3.7 | unknown gene | -
Acetamide amidohydrolase | H2O + Acetamide → Ammonium + Acetate | cytosol | 3.5.1.4 | Parageobacillus_toebii_MAG_02__testmultiplegenomes.RAST.CDS.1602 | -
S Malate oxygen oxidoreductase | O2 + L-Malate → Hydrogen peroxide + Oxaloacetate | cytosol | 1.1.3.3 | Parageobacillus_toebii_MAG_02__testmultiplegenomes.RAST.CDS.3473 | -
ATP D fructose 6 phosphotransferase | ATP + D-Fructose → H+ + ADP + D-Fructose 6-phosphate | cytosol | 2.7.1.1, 2.7.1.4 | Parageobacillus_toebii_MAG_02__testmultiplegenomes.RAST.CDS.1213 | -
D glucose 6 phosphate aldose ketose isomerase | D-Glucose 6-phosphate ⇌ D-Fructose 6-phosphate | cytosol | 5.3.1.9 | Parageobacillus_toebii_MAG_02__testmultiplegenomes.RAST.CDS.2626 | -
D mannose 6 phosphate aldose ketose isomerase | D-Mannose 6-phosphate ⇌ D-Fructose 6-phosphate | cytosol | 5.3.1.8 | Parageobacillus_toebii_MAG_02__testmultiplegenomes.RAST.CDS.1826 | -
3 Phospho D glyceroyl phosphate phosphohydrolase | H2O + 3-Phospho-D-glyceroyl phosphate → H+ + Phosphate + 3-Phospho-D-glycerate | cytosol | 3.6.1.7 | Parageobacillus_toebii_MAG_02__testmultiplegenomes.RAST.CDS.702 | -
Dihydrolipoamide NAD plus oxidoreductase | NAD+ + Dihydrolipoamide ⇌ H+ + NADH + Lipoamide | cytosol | 1.8.1.4 | Parageobacillus_toebii_MAG_02__testmultiplegenomes.RAST.CDS.871 or Parageobacillus_toebii_MAG_02__testmultiplegenomes.RAST.CDS.1906 | -
Isomaltose 6 alpha D glucanohydrolase | H2O + Isomaltose → 2 D-Glucose | cytosol | 3.2.1.10 | Parageobacillus_toebii_MAG_02__testmultiplegenomes.RAST.CDS.1075 | -
Maltodextrin glucosidase maltotetraose | H2O + Maltotetraose ⇌ D-Glucose + Maltotriose | cytosol | - | Parageobacillus_toebii_MAG_02__testmultiplegenomes.RAST.CDS.1075 | -
Maltodextrin glucosidase maltoheptaose | H2O + Maltoheptaose ⇌ D-Glucose + Maltohexaose | cytosol | - | Parageobacillus_toebii_MAG_02__testmultiplegenomes.RAST.CDS.1075 | -
Maltodextrin phosphorylase maltohexaose | Phosphate + Maltohexaose ⇌ D-Glucose 1-phosphate + Maltopentaose | cytosol | - | Parageobacillus_toebii_MAG_02__testmultiplegenomes.RAST.CDS.3023 | -
Maltodextrin phosphorylase maltopentaose | Phosphate + Maltopentaose ⇌ D-Glucose 1-phosphate + Maltotetraose | cytosol | - | Parageobacillus_toebii_MAG_02__testmultiplegenomes.RAST.CDS.3023 | -
3 Hydroxy 2 methylpropanoate NAD plus oxidoreductase | NAD+ + 3-Hydroxy-2-methylpropanoate ⇌ H+ + NADH + 2-Methyl-3-oxopropanoate | cytosol | 1.1.1.31 | Parageobacillus_toebii_MAG_02__testmultiplegenomes.RAST.CDS.1542 or Parageobacillus_toebii_MAG_02__testmultiplegenomes.RAST.CDS.1949 or Parageobacillus_toebii_MAG_02__testmultiplegenomes.RAST.CDS.2994 or Parageobacillus_toebii_MAG_02__testmultiplegenomes.RAST.CDS.603 | -
2 Methylpropanoyl CoA oxygen 2 3 oxidoreductase | O2 + 2 Isobutyryl-CoA → 2 H2O + 2 2-Methylprop-2-enoyl-CoA | cytosol | 1.3.99.2 | Parageobacillus_toebii_MAG_02__testmultiplegenomes.RAST.CDS.1353 | -
S 2 methylbutanoyl CoA oxygen 2 3 oxidoreductase | O2 + 2 2-Methylbutanoyl-CoA → 2 H2O + 2 Trans-2-Methylbut-2-enoyl-CoA | cytosol | 1.3.99.2 | Parageobacillus_toebii_MAG_02__testmultiplegenomes.RAST.CDS.1353 | -
S S Butane 2 3 diol NAD plus oxidoreductase | NAD+ + btd_SS ⇌ H+ + NADH + actn_S | cytosol | - | Parageobacillus_toebii_MAG_02__testmultiplegenomes.RAST.CDS.2479 | -
O Succinylbenzoyl CoA 1 4 dihydroxy 2 naphthoate lyase | O-Succinylbenzoyl-CoA → CoA + 1,4-Dihydroxy-2-naphthoate | cytosol | 4.1.3.36 | Parageobacillus_toebii_MAG_02__testmultiplegenomes.RAST.CDS.3192 | -
S 2 Aceto 2 hydroxybutanoate pyruvate lyase carboxylating | Hydroxy ethyl Thiamin diphosphate + 2-Oxobutanoate ⇌ Thiamine diphosphate + (S)-2-Aceto-2-hydroxybutanoate | cytosol | 2.2.1.6 | Parageobacillus_toebii_MAG_02__testmultiplegenomes.RAST.CDS.799 and Parageobacillus_toebii_MAG_02__testmultiplegenomes.RAST.CDS.800 | -
GramNegativeBiomass auto biomass | 40.1102 ATP + 35.5403 H2O + 0.00280616 Thiamine diphosphate + 0.00280616 Riboflavin + 0.00280616 NAD+ + 0.00280616 Fe2+ + 0.00280616 Iron (Fe3+) + 0.00280616 NADP+ + 0.219088 L-Glutamate + 0.219088 L-Glutamine + 0.00280616 CoA + 0.0908319 UTP + 0.00280616 FMN + 0.00280616 FAD + 0.00280616 Pyridoxal 5'-phosphate + 0.127801 L-Methionine + 0.00280616 S-Adenosyl-L-methionine + 0.179456 L-Serine + 0.00280616 Reduced glutathione + 0.135407 GTP + 0.200831 L-Aspartate + 0.50987 Glycine + 0.427934 L-Alanine + 0.00280616 UDP-N-acetyl-D-glucosamine + 0.285438 L-Lysine + 0.200831 L-Asparagine + 0.0841036 CTP + 0.00280616 Sulfate + 0.246697 L-Arginine + 0.184355 L-Proline + 0.0472019 L-Tryptophan + 0.154519 L-Phenylalanine + 0.120677 L-Tyrosine + 0.211073 L-Threonine + 0.0761465 L-Cysteine + 0.00280616 5,6,7,8-Tetrahydrofolate + 0.00280616 10-Formyltetrahydrofolate + 0.00280616 5-Methyltetrahydrofolate + 0.00280616 Biotin + 0.375389 L-Leucine + 0.0184252 DATP + 0.00280616 Putrescine + 0.0792636 L-Histidine + 0.352233 L-Valine + 0.00280616 Adenosylcobalamin + 0.0136186 DGTP + 0.00280616 Spermidine + 0.0184252 DTTP + 0.241799 L-Isoleucine + 0.0136186 DCTP + 0.00280616 Siroheme + 0.0250106 Undecaprenyl diphosphate + 0.00280616 Co2+ + 0.00280616 Protoheme + 0.00280616 Zinc + 0.00280616 Potassium + 0.00280616 ACP + 0.00280616 Calcium + 0.00280616 Copper + 0.00280616 Magnesium + 0.00280616 Manganese + 0.00280616 Chloride + 0.00280616 Menaquinone 8 + 0.00280616 2-Demethylmenaquinone 8 + 0.00280616 Ubiquinone-8 + 0.0250106 Core oligosaccharide lipid A + 0.0311453 Phosphatidylglycerol (dioctadecanoyl, n-C18:0) + 0.0311453 Phosphatidylethanolamine (dioctadecanoyl, n-C18:0) + 0.0250106 PGP + 0.0311453 Cardiolipin (tetraoctadecanoyl, n-C18:0) + proteinsynth + dnarep + rnatrans → 40 H+ + 40 ADP + 39.9972 Phosphate + Biomass: total + 0.484606 Diphosphate + 0.00280616 5,6-Dimethylbenzimidazole + 0.00280616 Cobinamide + 0.00280616 Apoprotein + 0.0250106 PGPm1 | cytosol | - | - | -
Peptidoglycan subunit synthesis | Undecaprenyl-diphospho-N-acetylmuramoyl-(N-acetylglucosamine)-L-ala-D-glu-meso-2,6-diaminopimeloyl-D-ala-D-ala + PGPm1 ⇌ Undecaprenyl diphosphate + PGP | cytosol | - | Parageobacillus_toebii_MAG_02__testmultiplegenomes.RAST.CDS.1430 or Parageobacillus_toebii_MAG_02__testmultiplegenomes.RAST.CDS.1165 or Parageobacillus_toebii_MAG_02__testmultiplegenomes.RAST.CDS.3267 or Parageobacillus_toebii_MAG_02__testmultiplegenomes.RAST.CDS.1007 | -
ATP L selenomethione S adenosyltransferase | ATP + H2O + Selenomethionine → H+ + Phosphate + Diphosphate + Se-Adenosylselenomethionine | cytosol | 2.5.1.6 | Parageobacillus_toebii_MAG_02__testmultiplegenomes.RAST.CDS.1708 | -
Undecaprenyl diphospho N acetylmuramoyl N acetylglucosamine | ATP + Ammonium + Undecaprenyl-diphospho-N-acetylmuramoyl-(N-acetylglucosamine)-L-alanyl-D-glutamyl-L-lysyl-D-alanyl-D-alanine → H+ + ADP + Phosphate + Undecaprenyl-diphospho-N-acetylmuramoyl-(N-acetylglucosamine)-L-alanyl-D-glutaminyl-L-lysyl-D-alanyl-D-alanine | cytosol | 6.3.1.2 | Parageobacillus_toebii_MAG_02__testmultiplegenomes.RAST.CDS.2217 or Parageobacillus_toebii_MAG_02__testmultiplegenomes.RAST.CDS.1943 or Parageobacillus_toebii_MAG_02__testmultiplegenomes.RAST.CDS.2017 | -
Undecaprenyl diphospho N acetylmuramoyl N acetylglucosamine | ATP + Ammonium + Undecaprenyl-diphospho-N-acetylmuramoyl-(N-acetylglucosamine)-L-ala-D-glu-meso-2,6-diaminopimeloyl-D-ala-D-ala → H+ + ADP + Phosphate + Undecaprenyl-diphospho-N-acetylmuramoyl-(N-acetylglucosamine)-L-alanyl-D-glutaminyl-meso-2,6-diaminopimeloyl-D-alanyl-D-alanine | cytosol | 6.3.1.2 | Parageobacillus_toebii_MAG_02__testmultiplegenomes.RAST.CDS.2017 or Parageobacillus_toebii_MAG_02__testmultiplegenomes.RAST.CDS.1943 or Parageobacillus_toebii_MAG_02__testmultiplegenomes.RAST.CDS.2217 | -
R05613 | Isopentenyl diphosphate + All trans Pentaprenyl diphosphate → H+ + Diphosphate + All trans Hexaprenyl diphosphate | cytosol | 2.5.1.-, 2.5.1.33 | Parageobacillus_toebii_MAG_02__testmultiplegenomes.RAST.CDS.2069 or Parageobacillus_toebii_MAG_02__testmultiplegenomes.RAST.CDS.2071 or Parageobacillus_toebii_MAG_02__testmultiplegenomes.RAST.CDS.816 | -
R05612 | Isopentenyl diphosphate + All trans Hexaprenyl diphosphate → H+ + Diphosphate + All-trans-Heptaprenyl diphosphate | cytosol | 2.5.1.-, 2.5.1.30 | (Parageobacillus_toebii_MAG_02__testmultiplegenomes.RAST.CDS.2069 and Parageobacillus_toebii_MAG_02__testmultiplegenomes.RAST.CDS.2071) or Parageobacillus_toebii_MAG_02__testmultiplegenomes.RAST.CDS.816 | -
nitric oxide NADPH2 oxygen oxidoreductase | 2 O2 + NADH + 2 Nitric oxide → H+ + NAD+ + 2 Nitrate | cytosol | 1.14.12.17 | Parageobacillus_toebii_MAG_02__testmultiplegenomes.RAST.CDS.9 | -
nitric oxide NADPH2 oxygen oxidoreductase | 2 O2 + NADPH + 2 Nitric oxide → H+ + NADP+ + 2 Nitrate | cytosol | 1.14.12.17 | Parageobacillus_toebii_MAG_02__testmultiplegenomes.RAST.CDS.9 | -
Cobalt precorrin 2 C20 methyltransferase | 2 H+ + S-Adenosyl-L-methionine + Cobalt-precorrin-2 ⇌ S-Adenosyl-L-homocysteine + Cobalt-precorrin 3 | cytosol | 2.1.1.151 | Parageobacillus_toebii_MAG_02__testmultiplegenomes.RAST.CDS.555 | -
R06063 | H2O + 5-Hydroxyisourate → H+ + CO2 + alltn_R | cytosol | - | unknown gene | -
R06064 | H2O + 5-Hydroxyisourate → H+ + CO2 + Allantoin | cytosol | - | unknown gene | -
FACOAL140ISO | ATP + CoA + Fatty acid (Iso-C14:0) → Diphosphate + AMP + itdcoa | cytosol | 6.2.1.3 | Parageobacillus_toebii_MAG_02__testmultiplegenomes.RAST.CDS.2548 or Parageobacillus_toebii_MAG_02__testmultiplegenomes.RAST.CDS.1480 or Parageobacillus_toebii_MAG_02__testmultiplegenomes.RAST.CDS.2961 or Parageobacillus_toebii_MAG_02__testmultiplegenomes.RAST.CDS.472 or Parageobacillus_toebii_MAG_02__testmultiplegenomes.RAST.CDS.2962 or Parageobacillus_toebii_MAG_02__testmultiplegenomes.RAST.CDS.602 or Parageobacillus_toebii_MAG_02__testmultiplegenomes.RAST.CDS.2965 | -
FACOAL150anteiso | ATP + CoA + Fatty acid (Anteiso-C15:0) → Diphosphate + AMP + aipdcoa | cytosol | 6.2.1.3 | Parageobacillus_toebii_MAG_02__testmultiplegenomes.RAST.CDS.2548 or Parageobacillus_toebii_MAG_02__testmultiplegenomes.RAST.CDS.1480 or Parageobacillus_toebii_MAG_02__testmultiplegenomes.RAST.CDS.2961 or Parageobacillus_toebii_MAG_02__testmultiplegenomes.RAST.CDS.472 or Parageobacillus_toebii_MAG_02__testmultiplegenomes.RAST.CDS.2962 or Parageobacillus_toebii_MAG_02__testmultiplegenomes.RAST.CDS.2965 or Parageobacillus_toebii_MAG_02__testmultiplegenomes.RAST.CDS.602 | -
FACOAL150ISO | ATP + CoA + Fatty acid (Iso-C15:0) → Diphosphate + AMP + ipdcoa | cytosol | 6.2.1.3 | Parageobacillus_toebii_MAG_02__testmultiplegenomes.RAST.CDS.1480 or Parageobacillus_toebii_MAG_02__testmultiplegenomes.RAST.CDS.2548 or Parageobacillus_toebii_MAG_02__testmultiplegenomes.RAST.CDS.2965 or Parageobacillus_toebii_MAG_02__testmultiplegenomes.RAST.CDS.602 or Parageobacillus_toebii_MAG_02__testmultiplegenomes.RAST.CDS.2962 or Parageobacillus_toebii_MAG_02__testmultiplegenomes.RAST.CDS.472 or Parageobacillus_toebii_MAG_02__testmultiplegenomes.RAST.CDS.2961 | -
FACOAL160ISO | ATP + CoA + Fatty acid (iso-C16:0) → Diphosphate + AMP + ihdcoa | cytosol | 6.2.1.3 | Parageobacillus_toebii_MAG_02__testmultiplegenomes.RAST.CDS.2961 or Parageobacillus_toebii_MAG_02__testmultiplegenomes.RAST.CDS.472 or Parageobacillus_toebii_MAG_02__testmultiplegenomes.RAST.CDS.2962 or Parageobacillus_toebii_MAG_02__testmultiplegenomes.RAST.CDS.2965 or Parageobacillus_toebii_MAG_02__testmultiplegenomes.RAST.CDS.602 or Parageobacillus_toebii_MAG_02__testmultiplegenomes.RAST.CDS.2548 or Parageobacillus_toebii_MAG_02__testmultiplegenomes.RAST.CDS.1480 | -
FACOAL170anteiso | ATP + CoA + Fatty acid (Anteiso-C17:0) → Diphosphate + AMP + aihpdcoa | cytosol | 6.2.1.3 | Parageobacillus_toebii_MAG_02__testmultiplegenomes.RAST.CDS.2965 or Parageobacillus_toebii_MAG_02__testmultiplegenomes.RAST.CDS.602 or Parageobacillus_toebii_MAG_02__testmultiplegenomes.RAST.CDS.2962 or Parageobacillus_toebii_MAG_02__testmultiplegenomes.RAST.CDS.472 or Parageobacillus_toebii_MAG_02__testmultiplegenomes.RAST.CDS.2961 or Parageobacillus_toebii_MAG_02__testmultiplegenomes.RAST.CDS.1480 or Parageobacillus_toebii_MAG_02__testmultiplegenomes.RAST.CDS.2548 | -
FACOAL170ISO | ATP + CoA + Fatty acid (Iso-C17:0) → Diphosphate + AMP + ihpdcoa | cytosol | 6.2.1.3 | Parageobacillus_toebii_MAG_02__testmultiplegenomes.RAST.CDS.1480 or Parageobacillus_toebii_MAG_02__testmultiplegenomes.RAST.CDS.2548 or Parageobacillus_toebii_MAG_02__testmultiplegenomes.RAST.CDS.602 or Parageobacillus_toebii_MAG_02__testmultiplegenomes.RAST.CDS.2965 or Parageobacillus_toebii_MAG_02__testmultiplegenomes.RAST.CDS.2961 or Parageobacillus_toebii_MAG_02__testmultiplegenomes.RAST.CDS.472 or Parageobacillus_toebii_MAG_02__testmultiplegenomes.RAST.CDS.2962 | -
2C methyl D erythritol 2 4 cyclodiphosphate dehydratase | H+ + NADH + 2-C-methyl-D-erythritol 2,4-cyclodiphosphate → H2O + NAD+ + 1-hydroxy-2-methyl-2-(E)-butenyl 4-diphosphate | cytosol | - | unknown gene | -
4 methyl trans hex 2 enoyl ACP NAD plus oxidoreductase A specific | H+ + NADH + 4mthex2eACP → NAD+ + 4mhexACP | cytosol | 1.3.1.0 | Parageobacillus_toebii_MAG_02__testmultiplegenomes.RAST.CDS.1490 | -
6 methyl trans oct 2 enoyl ACP NAD plus oxidoreductase A specific | H+ + NADH + 6mtoct2eACP → NAD+ + 6mocACP | cytosol | 1.3.1.0 | Parageobacillus_toebii_MAG_02__testmultiplegenomes.RAST.CDS.1490 | -
8 methyl trans dec 2 enoyl ACP NAD plus oxidoreductase A specific | H+ + NADH + 8mtdec2eACP → NAD+ + 8mdcaACP | cytosol | 1.3.1.0 | Parageobacillus_toebii_MAG_02__testmultiplegenomes.RAST.CDS.1490 | -
10 methyl trans dodec 2 enoyl ACP NAD plus oxidoreductase A specific | H+ + NADH + 10mtddec2eACP → NAD+ + 10mddcaACP | cytosol | 1.3.1.0 | Parageobacillus_toebii_MAG_02__testmultiplegenomes.RAST.CDS.1490 | -
12 methyl trans tetra dec 2 enoyl ACP NAD plus oxidoreductase A specific | H+ + NADH + 12mtmrs2eACP → NAD+ + 12mmyrsACP | cytosol | 1.3.1.0 | Parageobacillus_toebii_MAG_02__testmultiplegenomes.RAST.CDS.1490 | -
14 methyl trans hexa dec 2 enoyl ACP NAD plus oxidoreductase A specific | H+ + NADH + 14mtpalm2eACP → NAD+ + 14mpalmACP | cytosol | 1.3.1.0 | Parageobacillus_toebii_MAG_02__testmultiplegenomes.RAST.CDS.1490 | -
5 methyl trans hex 2 enoyl ACP NAD plus oxidoreductase A specific | H+ + NADH + 5mthex2eACP → NAD+ + 5mhexACP | cytosol | 1.3.1.0 | Parageobacillus_toebii_MAG_02__testmultiplegenomes.RAST.CDS.1490 | -
7 methyl trans oct 2 enoyl ACP NAD plus oxidoreductase A specific | H+ + NADH + 7mtoct2eACP → NAD+ + 7mocACP | cytosol | 1.3.1.0 | Parageobacillus_toebii_MAG_02__testmultiplegenomes.RAST.CDS.1490 | -
9 methyl trans dec 2 enoyl ACP NAD plus oxidoreductase A specific | H+ + NADH + 9mtdec2eACP → NAD+ + 9mdcaACP | cytosol | 1.3.1.0 | Parageobacillus_toebii_MAG_02__testmultiplegenomes.RAST.CDS.1490 | -
11 methyl trans dodec 2 enoyl ACP NAD plus oxidoreductase A specific | H+ + NADH + 11mtddec2eACP → NAD+ + 11mddcaACP | cytosol | 1.3.1.0 | Parageobacillus_toebii_MAG_02__testmultiplegenomes.RAST.CDS.1490 | -
13 methyl trans tetra dec 2 enoyl ACP NAD plus oxidoreductase A specific | H+ + NADH + 13mtmrs2eACP → NAD+ + 13mmyrsACP | cytosol | 1.3.1.0 | Parageobacillus_toebii_MAG_02__testmultiplegenomes.RAST.CDS.1490 | -
15 methyl trans hexa dec 2 enoyl ACP NAD plus oxidoreductase A specific | H+ + NADH + 15mtpalm2eACP → NAD+ + 15mpalmACP | cytosol | 1.3.1.0 | Parageobacillus_toebii_MAG_02__testmultiplegenomes.RAST.CDS.1490 | -
4 methyl trans pent 2 enoyl ACP NAD plus oxidoreductase A specific | H+ + NADH + 4mtpent2eACP → NAD+ + 4mpentACP | cytosol | 1.3.1.0 | Parageobacillus_toebii_MAG_02__testmultiplegenomes.RAST.CDS.1490 | -
6 methyl trans hept 2 enoyl ACP NAD plus oxidoreductase A specific | H+ + NADH + 6mthept2eACP → NAD+ + 6mheptACP | cytosol | 1.3.1.0 | Parageobacillus_toebii_MAG_02__testmultiplegenomes.RAST.CDS.1490 | -
8 methyl trans non 2 enoyl ACP NAD plus oxidoreductase A specific | H+ + NADH + 8mtnon2eACP → NAD+ + 8mnonACP | cytosol | 1.3.1.0 | Parageobacillus_toebii_MAG_02__testmultiplegenomes.RAST.CDS.1490 | -
10 methyl trans undec 2 enoyl ACP NAD plus oxidoreductase A specific | H+ + NADH + 10mtundec2eACP → NAD+ + 10mundecACP | cytosol | 1.3.1.0 | Parageobacillus_toebii_MAG_02__testmultiplegenomes.RAST.CDS.1490 | -
12 methyl trans tridec 2 enoyl ACP NAD plus oxidoreductase A specific | H+ + NADH + 12mttritec2eACP → NAD+ + 12mtridecACP | cytosol | 1.3.1.0 | Parageobacillus_toebii_MAG_02__testmultiplegenomes.RAST.CDS.1490 | -
14 methyl trans pentadec 2 enoyl ACP NAD plus oxidoreductase A specific | H+ + NADH + 14mtpentdec2eACP → NAD+ + 14mpentdecACP | cytosol | 1.3.1.0 | Parageobacillus_toebii_MAG_02__testmultiplegenomes.RAST.CDS.1490 | -
Acyl carrier protein acetyltransferase | CoA + Myristoyl-ACP (n-C14:0ACP) ⇌ Tetradecanoyl-CoA (n-C14:0CoA) + ACP | cytosol | - | Parageobacillus_toebii_MAG_02__testmultiplegenomes.RAST.CDS.3296 | -
stearyl ACP acyl carrier protein transferase | H+ + CoA + Octadecanoyl-ACP (n-C18:0ACP) ⇌ ACP + Stearoyl-CoA (n-C18:0CoA) | cytosol | 2.3.1.3 | Parageobacillus_toebii_MAG_02__testmultiplegenomes.RAST.CDS.3296 | -
acyl acyl carrier protein synthetase n C14 1 | ATP + ACP + Tetradecenoate (n-C14:1) → 2 H+ + Diphosphate + AMP + Cis-tetradec-7-enoyl-[acyl-carrier protein] (n-C14:1) | cytosol | 6.2.1.20 | Parageobacillus_toebii_MAG_02__testmultiplegenomes.RAST.CDS.3294 | -
glycerol 3 phosphate acyltransferase C14 1 | 2 H+ + Glycerol 3-phosphate + Cis-tetradec-7-enoyl-[acyl-carrier protein] (n-C14:1) → ACP + 1-tetradec-7-enoyl-sn-glycerol 3-phosphate | cytosol | 2.3.1.15 | Parageobacillus_toebii_MAG_02__testmultiplegenomes.RAST.CDS.3294 | -
Lysophospholipase L1 2 acylglycerophosphotidate n C14 1 periplasm | H2O + 1-tetradec-7-enoyl-sn-glycerol 3-phosphate → 2 H+ + Glycerol 3-phosphate + Tetradecenoate (n-C14:1) | cytosol | 3.1.1.5 | Parageobacillus_toebii_MAG_02__testmultiplegenomes.RAST.CDS.3010 | -
glycerol 3 phosphate acyltransferase C12 0 | Glycerol 3-phosphate + Dodecanoyl-ACP (n-C12:0ACP) → ACP + 1-dodecanoyl-sn-glycerol 3-phosphate | cytosol | 2.3.1.15 | Parageobacillus_toebii_MAG_02__testmultiplegenomes.RAST.CDS.3294 | -
Lysophospholipase L1 2 acylglycerophosphotidate n C12 0 periplasm | H2O + 1-dodecanoyl-sn-glycerol 3-phosphate ⇌ H+ + Glycerol 3-phosphate + Dodecanoate (n-C12:0) | cytosol | 3.1.1.5 | Parageobacillus_toebii_MAG_02__testmultiplegenomes.RAST.CDS.3010 | -
laurate acyl carrier protein ligase | ATP + ACP + Dodecanoate (n-C12:0) → H+ + Diphosphate + AMP + Dodecanoyl-ACP (n-C12:0ACP) | cytosol | 6.2.1.20 | Parageobacillus_toebii_MAG_02__testmultiplegenomes.RAST.CDS.3294 | -
Lysophospholipase L1 2 acylglycerophosphoethanolamine n C12 0 periplasm | H2O + 1-Acyl-sn-glycero-3-phosphoethanolamine (n-C12:0) ⇌ H+ + Sn-Glycero-3-phosphoethanolamine + Dodecanoate (n-C12:0) | cytosol | 3.1.1.5 | Parageobacillus_toebii_MAG_02__testmultiplegenomes.RAST.CDS.3010 | -
Lysophospholipase L1 2 acylglycerophosphoglycerol n C12 0 periplasm | H2O + 1-Acyl-sn-glycero-3-phosphoglycerol (n-C12:0) ⇌ H+ + Dodecanoate (n-C12:0) + Glycerophosphoglycerol | cytosol | 3.1.1.5 | Parageobacillus_toebii_MAG_02__testmultiplegenomes.RAST.CDS.3010 | -
Lysophospholipase L2 2 acylglycerophosphotidate n C12 0 | H2O + 2-dodecanoyl-sn-glycerol 3-phosphate ⇌ 2 H+ + Glycerol 3-phosphate + Dodecanoate (n-C12:0) | cytosol | 3.1.1.5 | Parageobacillus_toebii_MAG_02__testmultiplegenomes.RAST.CDS.3010 | -
Lysophospholipase L2 2 acylglycerophosphoethanolamine n C12 0 | H2O + 2-Acyl-sn-glycero-3-phosphoethanolamine (n-C12:0) ⇌ H+ + Sn-Glycero-3-phosphoethanolamine + Dodecanoate (n-C12:0) | cytosol | 3.1.1.5 | Parageobacillus_toebii_MAG_02__testmultiplegenomes.RAST.CDS.3010 | -
Lysophospholipase L2 2 acylglycerophosphoglycerol n C12 0 | H2O + 2-Acyl-sn-glycero-3-phosphoglycerol (n-C12:0) ⇌ H+ + Dodecanoate (n-C12:0) + Glycerophosphoglycerol | cytosol | 3.1.1.5 | Parageobacillus_toebii_MAG_02__testmultiplegenomes.RAST.CDS.3010 | -
Glycerophosphodiester phosphodiesterase | H2O + Glycerophosphoglycerol → H+ + Glycerol 3-phosphate + Glycerol | cytosol | 3.1.4.46 | Parageobacillus_toebii_MAG_02__testmultiplegenomes.RAST.CDS.1900 or Parageobacillus_toebii_MAG_02__testmultiplegenomes.RAST.CDS.565 or Parageobacillus_toebii_MAG_02__testmultiplegenomes.RAST.CDS.2772 | -
glycerol 3 phosphate acyltransferase C16 0 | 2 H+ + Glycerol 3-phosphate + Palmitoyl-ACP (n-C16:0ACP) → ACP + 1-hexadecanoyl-sn-glycerol 3-phosphate | cytosol | 2.3.1.15 | Parageobacillus_toebii_MAG_02__testmultiplegenomes.RAST.CDS.3294 | -
Lysophospholipase L1 2 acylglycerophosphotidate n C16 0 periplasm | H2O + 1-hexadecanoyl-sn-glycerol 3-phosphate ⇌ 2 H+ + Glycerol 3-phosphate + Hexadecanoate (n-C16:0) | cytosol | 3.1.1.5 | Parageobacillus_toebii_MAG_02__testmultiplegenomes.RAST.CDS.3010 | -
glycerol 3 phosphate dehydrogenase menaquinone 8 | Glycerol 3-phosphate + Menaquinone 8 → Dihydroxyacetone phosphate + Menaquinol 8 | cytosol | 1.1.99.5 | Parageobacillus_toebii_MAG_02__testmultiplegenomes.RAST.CDS.1591 | -
Glycerone phosphate phosphohydrolase | H2O + Dihydroxyacetone phosphate → Phosphate + Dihydroxyacetone | cytosol | 3.1.3.1, 3.1.3.2 | Parageobacillus_toebii_MAG_02__testmultiplegenomes.RAST.CDS.1872 or Parageobacillus_toebii_MAG_02__testmultiplegenomes.RAST.CDS.2430 or Parageobacillus_toebii_MAG_02__testmultiplegenomes.RAST.CDS.1335 | -
fumarate reductase | Fumarate + Menaquinol 8 ⇌ Succinate + Menaquinone 8 | cytosol | 1.3.99.1 | Parageobacillus_toebii_MAG_02__testmultiplegenomes.RAST.CDS.2596 | -
Glycolate oxidase | Glycolate + Menaquinone 8 → Glyoxylate + Menaquinol 8 | cytosol | - | Parageobacillus_toebii_MAG_02__testmultiplegenomes.RAST.CDS.3141 and Parageobacillus_toebii_MAG_02__testmultiplegenomes.RAST.CDS.3142 and Parageobacillus_toebii_MAG_02__testmultiplegenomes.RAST.CDS.3143 | -
aldehyde dehydrogenase glyoxylate NAD | H2O + NAD+ + Glyoxylate ⇌ 2 H+ + NADH + Oxalate | cytosol | - | Parageobacillus_toebii_MAG_02__testmultiplegenomes.RAST.CDS.1098 or Parageobacillus_toebii_MAG_02__testmultiplegenomes.RAST.CDS.1208 or Parageobacillus_toebii_MAG_02__testmultiplegenomes.RAST.CDS.108 | -
RXN 13329c | Ammonium + Glyoxylate → H2O + imogly | cytosol | - | unknown gene | -
L Lactate dehydrogenase menaquinone | L-Lactate + Menaquinone 8 → Pyruvate + Menaquinol 8 | cytosol | 1.1.2.3 | Parageobacillus_toebii_MAG_02__testmultiplegenomes.RAST.CDS.1044 | -
CTP pyruvate 2 O phosphotransferase | Pyruvate + CTP → H+ + Phosphoenolpyruvate + CDP | cytosol | 2.7.1.40 | Parageobacillus_toebii_MAG_02__testmultiplegenomes.RAST.CDS.2666 or Parageobacillus_toebii_MAG_02__testmultiplegenomes.RAST.CDS.3450 | -
UTP pyruvate 2 O phosphotransferase | Pyruvate + UTP → H+ + UDP + Phosphoenolpyruvate | cytosol | 2.7.1.40 | Parageobacillus_toebii_MAG_02__testmultiplegenomes.RAST.CDS.3450 or Parageobacillus_toebii_MAG_02__testmultiplegenomes.RAST.CDS.2666 | -
3 deoxy D manno octulosonate D arabinose lyase pyruvate forming | Pyruvate + D Arabinose → 3-Deoxy-D-manno-2-octulosonate | cytosol | 4.1.2.23 | unknown gene | -
Malate dehydrogenase menaquinone 8 as acceptor | L-Malate + Menaquinone 8 → Oxaloacetate + Menaquinol 8 | cytosol | 1.1.99.16 | Parageobacillus_toebii_MAG_02__testmultiplegenomes.RAST.CDS.3473 | -
NADH dehydrogenase menaquinone 8 0 protons | H+ + NADH + Menaquinone 8 → NAD+ + Menaquinol 8 | cytosol | 1.6.5.3 | Parageobacillus_toebii_MAG_02__testmultiplegenomes.RAST.CDS.3099 or Parageobacillus_toebii_MAG_02__testmultiplegenomes.RAST.CDS.3303 | -
R02508 | H+ + Succinate + L-Cystathionine ⇌ L-Cysteine + O-Succinyl-L-homoserine | cytosol | 2.5.1.48 | Parageobacillus_toebii_MAG_02__testmultiplegenomes.RAST.CDS.997 | -
Gly Cys aminopeptidase | H2O + glycys ⇌ Glycine + L-Cysteine | cytosol | 3.4.11.2 | (Parageobacillus_toebii_MAG_02__testmultiplegenomes.RAST.CDS.3377 or Parageobacillus_toebii_MAG_02__testmultiplegenomes.RAST.CDS.2421) or Parageobacillus_toebii_MAG_02__testmultiplegenomes.RAST.CDS.2102 or Parageobacillus_toebii_MAG_02__testmultiplegenomes.RAST.CDS.3466 | -
methionyl aminopeptidase | H2O + L glycinylglutamate ⇌ L-Glutamate + Glycine | cytosol | - | (Parageobacillus_toebii_MAG_02__testmultiplegenomes.RAST.CDS.2421 or Parageobacillus_toebii_MAG_02__testmultiplegenomes.RAST.CDS.3377) or Parageobacillus_toebii_MAG_02__testmultiplegenomes.RAST.CDS.2102 or Parageobacillus_toebii_MAG_02__testmultiplegenomes.RAST.CDS.3466 | -
gamma glutamyltranspeptidase family protein | H+ + L-Glutamate + L-3-Cyanoalanine → H2O + CO2 + Gamma-Glutamyl-3-aminopropiononitrile | cytosol | 2.3.2.2 | Parageobacillus_toebii_MAG_02__testmultiplegenomes.RAST.CDS.616 | -
methionyl aminopeptidase | H2O + alaglu ⇌ L-Glutamate + L-Alanine | cytosol | - | (Parageobacillus_toebii_MAG_02__testmultiplegenomes.RAST.CDS.3377 or Parageobacillus_toebii_MAG_02__testmultiplegenomes.RAST.CDS.2421) or Parageobacillus_toebii_MAG_02__testmultiplegenomes.RAST.CDS.2102 or Parageobacillus_toebii_MAG_02__testmultiplegenomes.RAST.CDS.3466 | -
RXN0 6975c | H2O + alaasp ⇌ L-Aspartate + L-Alanine | cytosol | 3.4.13.18 | (Parageobacillus_toebii_MAG_02__testmultiplegenomes.RAST.CDS.3377 or Parageobacillus_toebii_MAG_02__testmultiplegenomes.RAST.CDS.2421) or Parageobacillus_toebii_MAG_02__testmultiplegenomes.RAST.CDS.2102 or Parageobacillus_toebii_MAG_02__testmultiplegenomes.RAST.CDS.3466 | -
methionyl aminopeptidase | H2O + H+ + metala ⇌ L-Methionine + L-Alanine | cytosol | - | (Parageobacillus_toebii_MAG_02__testmultiplegenomes.RAST.CDS.3377 or Parageobacillus_toebii_MAG_02__testmultiplegenomes.RAST.CDS.2421) or Parageobacillus_toebii_MAG_02__testmultiplegenomes.RAST.CDS.2102 or Parageobacillus_toebii_MAG_02__testmultiplegenomes.RAST.CDS.3466 | -
RXN0 6976c | H2O + alagln ⇌ L-Glutamine + L-Alanine | cytosol | 3.4.13.18 | (Parageobacillus_toebii_MAG_02__testmultiplegenomes.RAST.CDS.3377 or Parageobacillus_toebii_MAG_02__testmultiplegenomes.RAST.CDS.2421) or Parageobacillus_toebii_MAG_02__testmultiplegenomes.RAST.CDS.2102 or Parageobacillus_toebii_MAG_02__testmultiplegenomes.RAST.CDS.3466 | -
RXN0 6977c | H2O + L-alanylglycine ⇌ Glycine + L-Alanine | cytosol | 3.4.13.18 | (Parageobacillus_toebii_MAG_02__testmultiplegenomes.RAST.CDS.3377 or Parageobacillus_toebii_MAG_02__testmultiplegenomes.RAST.CDS.2421) or Parageobacillus_toebii_MAG_02__testmultiplegenomes.RAST.CDS.2102 or Parageobacillus_toebii_MAG_02__testmultiplegenomes.RAST.CDS.3466 | -
RXN0 6978c | H2O + L alaninylhistidine ⇌ L-Alanine + L-Histidine | cytosol | 3.4.13.18 | (Parageobacillus_toebii_MAG_02__testmultiplegenomes.RAST.CDS.2421 or Parageobacillus_toebii_MAG_02__testmultiplegenomes.RAST.CDS.3377) or Parageobacillus_toebii_MAG_02__testmultiplegenomes.RAST.CDS.2102 or Parageobacillus_toebii_MAG_02__testmultiplegenomes.RAST.CDS.3466 | -
methionyl aminopeptidase | H2O + L alaninylthreonine ⇌ L-Alanine + L-Threonine | cytosol | - | (Parageobacillus_toebii_MAG_02__testmultiplegenomes.RAST.CDS.3377 or Parageobacillus_toebii_MAG_02__testmultiplegenomes.RAST.CDS.2421) or Parageobacillus_toebii_MAG_02__testmultiplegenomes.RAST.CDS.2102 or Parageobacillus_toebii_MAG_02__testmultiplegenomes.RAST.CDS.3466 | -
RXN0 6974c | H2O + L Glycinylmethionine ⇌ L-Methionine + Glycine | cytosol | 3.4.13.18 | (Parageobacillus_toebii_MAG_02__testmultiplegenomes.RAST.CDS.2421 or Parageobacillus_toebii_MAG_02__testmultiplegenomes.RAST.CDS.3377) or Parageobacillus_toebii_MAG_02__testmultiplegenomes.RAST.CDS.2102 or Parageobacillus_toebii_MAG_02__testmultiplegenomes.RAST.CDS.3466 | -
RXN0 6987c | H2O + glyasp ⇌ L-Aspartate + Glycine | cytosol | 3.4.13.18 | (Parageobacillus_toebii_MAG_02__testmultiplegenomes.RAST.CDS.3377 or Parageobacillus_toebii_MAG_02__testmultiplegenomes.RAST.CDS.2421) or Parageobacillus_toebii_MAG_02__testmultiplegenomes.RAST.CDS.2102 or Parageobacillus_toebii_MAG_02__testmultiplegenomes.RAST.CDS.3466 | -
methionyl aminopeptidase | H2O + glyasn ⇌ Glycine + L-Asparagine | cytosol | - | (Parageobacillus_toebii_MAG_02__testmultiplegenomes.RAST.CDS.2421 or Parageobacillus_toebii_MAG_02__testmultiplegenomes.RAST.CDS.3377) or Parageobacillus_toebii_MAG_02__testmultiplegenomes.RAST.CDS.2102 or Parageobacillus_toebii_MAG_02__testmultiplegenomes.RAST.CDS.3466 | -
RXN0 6983c | H2O + L glycinylglutamine ⇌ L-Glutamine + Glycine | cytosol | 3.4.13.18 | (Parageobacillus_toebii_MAG_02__testmultiplegenomes.RAST.CDS.3377 or Parageobacillus_toebii_MAG_02__testmultiplegenomes.RAST.CDS.2421) or Parageobacillus_toebii_MAG_02__testmultiplegenomes.RAST.CDS.2102 or Parageobacillus_toebii_MAG_02__testmultiplegenomes.RAST.CDS.3466 | -